# Biosynthesis of secondary metabolites - Alteromonas sp. Mac1 (part 1 of 3)
KEGG pathway ale01110
Organism: Alteromonas sp. Mac1 (Prokaryotes > Bacteria > other Gammaproteobacteria > Alteromonas)
Derived from the reference map by orthology, which does not show that the pathway is active here.
Class: Pathway map

Valine/isoleucine biosynthesis, pyruvate => valine / 2-oxobutanoate => isoleucine (module M00019, complete in this genome):
1) Pyruvate <=> (S)-2-Acetolactate. (S)-2-Acetolactate + CO2 <=> 2 Pyruvate (R00226, EC 2.2.1.6). Catalysed by acetolactate synthase I/II/III large subunit: AV939_02345, AV939_18345; acetolactate synthase I/III small subunit: ilvH (AV939_02350).
2) (S)-2-Acetolactate <=> 3-Hydroxy-3-methyl-2-oxobutanoic acid (R05071, EC 1.1.1.86). Catalysed by ketol-acid reductoisomerase: AV939_19630.
3) 3-Hydroxy-3-methyl-2-oxobutanoic acid <=> (R)-2,3-Dihydroxy-3-methylbutanoate. (R)-2,3-Dihydroxy-3-methylbutanoate + NADP+ <=> 3-Hydroxy-3-methyl-2-oxobutanoic acid + NADPH + H+ (R04440, EC 1.1.1.86). Catalysed by ketol-acid reductoisomerase: AV939_19630.
  Alternative to steps 2-3: (S)-2-Acetolactate => (R)-2,3-Dihydroxy-3-methylbutanoate. (R)-2,3-Dihydroxy-3-methylbutanoate + NADP+ <=> (S)-2-Acetolactate + NADPH + H+ (R04439, EC 1.1.1.86). Catalysed by ketol-acid reductoisomerase: AV939_19630.
4) (R)-2,3-Dihydroxy-3-methylbutanoate <=> 3-Methyl-2-oxobutanoic acid. (R)-2,3-Dihydroxy-3-methylbutanoate <=> 3-Methyl-2-oxobutanoic acid + H2O (R04441, EC 4.2.1.9). Catalysed by dihydroxy-acid dehydratase: AV939_19605.
5) 3-Methyl-2-oxobutanoic acid <=> L-Valine. L-Valine + 2-Oxoglutarate <=> 3-Methyl-2-oxobutanoic acid + L-Glutamate (R01214, EC 2.6.1.42). Catalysed by branched-chain amino acid aminotransferase: AV939_19610.
6) New starting compound: 2-Oxobutanoate <=> (S)-2-Aceto-2-hydroxybutanoate. Pyruvate + 2-Oxobutanoate <=> (S)-2-Aceto-2-hydroxybutanoate + CO2 (R08648, EC 2.2.1.6). Catalysed by acetolactate synthase I/II/III large subunit: AV939_02345, AV939_18345; acetolactate synthase I/III small subunit: ilvH.
7) (S)-2-Aceto-2-hydroxybutanoate <=> (R)-3-Hydroxy-3-methyl-2-oxopentanoate (R05069, EC 1.1.1.86). Catalysed by ketol-acid reductoisomerase: AV939_19630.
8) (R)-3-Hydroxy-3-methyl-2-oxopentanoate <=> (R)-2,3-Dihydroxy-3-methylpentanoate. (R)-2,3-Dihydroxy-3-methylpentanoate + NADP+ <=> (R)-3-Hydroxy-3-methyl-2-oxopentanoate + NADPH + H+ (R05068, EC 1.1.1.86). Catalysed by ketol-acid reductoisomerase: AV939_19630.
9) (R)-2,3-Dihydroxy-3-methylpentanoate <=> (S)-3-Methyl-2-oxopentanoic acid. (R)-2,3-Dihydroxy-3-methylpentanoate <=> (S)-3-Methyl-2-oxopentanoic acid + H2O (R05070, EC 4.2.1.9). Catalysed by dihydroxy-acid dehydratase: AV939_19605.
10) (S)-3-Methyl-2-oxopentanoic acid <=> L-Isoleucine. L-Isoleucine + 2-Oxoglutarate <=> (S)-3-Methyl-2-oxopentanoic acid + L-Glutamate (R02199, EC 2.6.1.42). Catalysed by branched-chain amino acid aminotransferase: AV939_19610.

Histidine biosynthesis, PRPP => histidine (module M00026, complete in this genome):
1) 5-Phospho-alpha-D-ribose 1-diphosphate <=> 1-(5-Phospho-D-ribosyl)-ATP. 1-(5-Phospho-D-ribosyl)-ATP + Diphosphate <=> ATP + 5-Phospho-alpha-D-ribose 1-diphosphate (R01071, EC 2.4.2.17). Catalysed by ATP phosphoribosyltransferase: hisG (AV939_12725).
2) 1-(5-Phospho-D-ribosyl)-ATP <=> Phosphoribosyl-AMP. 1-(5-Phospho-D-ribosyl)-ATP + H2O <=> Phosphoribosyl-AMP + Diphosphate (R04035, EC 3.6.1.31). Catalysed by phosphoribosyl-AMP cyclohydrolase / phosphoribosyl-ATP pyrophosphohydrolase: AV939_12760.
3) Phosphoribosyl-AMP <=> 5-(5-Phospho-D-ribosylaminoformimino)-1-(5-phosphoribosyl)-imidazole-4-carboxamide. Phosphoribosyl-AMP + H2O <=> 5-(5-Phospho-D-ribosylaminoformimino)-1-(5-phosphoribosyl)-imidazole-4-carboxamide (R04037, EC 3.5.4.19). Catalysed by phosphoribosyl-AMP cyclohydrolase / phosphoribosyl-ATP pyrophosphohydrolase: AV939_12760.
4) 5-(5-Phospho-D-ribosylaminoformimino)-1-(5-phosphoribosyl)-imidazole-4-carboxamide <=> N-(5'-Phospho-D-1'-ribulosylformimino)-5-amino-1-(5''-phospho-D-ribosyl)-4-imidazolecarboxamide (R04640, EC 5.3.1.16). Catalysed by phosphoribosylformimino-5-aminoimidazole carboxamide ribotide isomerase: AV939_12750.
5) N-(5'-Phospho-D-1'-ribulosylformimino)-5-amino-1-(5''-phospho-D-ribosyl)-4-imidazolecarboxamide <=> D-erythro-1-(Imidazol-4-yl)glycerol 3-phosphate. N-(5'-Phospho-D-1'-ribulosylformimino)-5-amino-1-(5''-phospho-D-ribosyl)-4-imidazolecarboxamide + L-Glutamine <=> D-erythro-1-(Imidazol-4-yl)glycerol 3-phosphate + 1-(5'-Phosphoribosyl)-5-amino-4-imidazolecarboxamide + L-Glutamate (R04558, EC 4.3.2.10). Catalysed by imidazole glycerol-phosphate synthase subunit HisF: AV939_12755; imidazole glycerol-phosphate synthase subunit HisH: AV939_12745.
6) D-erythro-1-(Imidazol-4-yl)glycerol 3-phosphate <=> 3-(Imidazol-4-yl)-2-oxopropyl phosphate. D-erythro-1-(Imidazol-4-yl)glycerol 3-phosphate <=> 3-(Imidazol-4-yl)-2-oxopropyl phosphate + H2O (R03457, EC 4.2.1.19). Catalysed by imidazoleglycerol-phosphate dehydratase / histidinol-phosphatase: AV939_12740.
7) 3-(Imidazol-4-yl)-2-oxopropyl phosphate <=> L-Histidinol phosphate. L-Histidinol phosphate + 2-Oxoglutarate <=> 3-(Imidazol-4-yl)-2-oxopropyl phosphate + L-Glutamate (R03243, EC 2.6.1.9). Catalysed by histidinol-phosphate aminotransferase: AV939_11445, AV939_12735, AV939_16720.
8) L-Histidinol phosphate <=> L-Histidinol. L-Histidinol phosphate + H2O <=> L-Histidinol + Orthophosphate (R03013, EC 3.1.3.15). Catalysed by imidazoleglycerol-phosphate dehydratase / histidinol-phosphatase: AV939_12740.
9) L-Histidinol <=> L-Histidinal. L-Histidinol + NAD+ <=> L-Histidinal + NADH + H+ (R03012, EC 1.1.1.23). Catalysed by histidinol dehydrogenase: hisD (AV939_12730).
10) L-Histidinal <=> L-Histidine. L-Histidinal + H2O + NAD+ <=> L-Histidine + NADH + H+ (R01163, EC 1.1.1.23). Catalysed by histidinol dehydrogenase: hisD.

Heme biosynthesis, plants and bacteria, glutamate => heme (module M00121, complete in this genome):
1) L-Glutamate <=> L-Glutamyl-tRNA(Glu). tRNA(Glu) + L-Glutamate + ATP <=> L-Glutamyl-tRNA(Glu) + Diphosphate + AMP (R05578, EC 6.1.1.17). Catalysed by glutamyl-tRNA synthetase: AV939_08435.
2) L-Glutamyl-tRNA(Glu) <=> (S)-4-Amino-5-oxopentanoate. L-Glutamyl-tRNA(Glu) + NADPH + H+ <=> (S)-4-Amino-5-oxopentanoate + tRNA(Glu) + NADP+ (R04109, EC 1.2.1.70). Catalysed by glutamyl-tRNA reductase: hemA (AV939_07980).
3) (S)-4-Amino-5-oxopentanoate <=> 5-Aminolevulinate. 5-Aminolevulinate <=> (S)-4-Amino-5-oxopentanoate (R02272, EC 5.4.3.8). Catalysed by glutamate-1-semialdehyde 2,1-aminomutase: AV939_01975.
4) 5-Aminolevulinate <=> Porphobilinogen. 2 5-Aminolevulinate <=> Porphobilinogen + 2 H2O (R00036, EC 4.2.1.24). Catalysed by porphobilinogen synthase: AV939_02390.
5) Porphobilinogen <=> Hydroxymethylbilane. 4 Porphobilinogen + H2O <=> Hydroxymethylbilane + 4 Ammonia (R00084, EC 2.5.1.61). Catalysed by hydroxymethylbilane synthase: AV939_00815.
6) Hydroxymethylbilane <=> Uroporphyrinogen III. Hydroxymethylbilane <=> Uroporphyrinogen III + H2O (R03165, EC 4.2.1.75). Catalysed by uroporphyrinogen-III synthase: AV939_00810.
7) Uroporphyrinogen III <=> Coproporphyrinogen III. Uroporphyrinogen III <=> Coproporphyrinogen III + 4 CO2 (R03197, EC 4.1.1.37). Catalysed by uroporphyrinogen decarboxylase: hemE (AV939_18420).
8) Coproporphyrinogen III <=> Protoporphyrinogen IX. Coproporphyrinogen III + Oxygen <=> Protoporphyrinogen IX + 2 CO2 + 2 H2O (R03220, EC 1.3.3.3). Catalysed by coproporphyrinogen III oxidase: AV939_00130. Alternatively: Coproporphyrinogen III + 2 S-Adenosyl-L-methionine <=> Protoporphyrinogen IX + 2 CO2 + 2 L-Methionine + 2 5'-Deoxyadenosine (R06895, EC 1.3.98.3). Catalysed by oxygen-independent coproporphyrinogen III oxidase: AV939_02885.
9) Protoporphyrinogen IX => Protoporphyrin. Protoporphyrinogen IX + 3 Acceptor <=> Protoporphyrin + 3 Reduced acceptor (R12605, EC 1.3.99.-). Catalysed by protoporphyrinogen IX oxidase: AV939_16000.
10) Protoporphyrin <=> Heme. Protoporphyrin + Fe2+ <=> Heme + 2 H+ (R00310, EC 4.98.1.1). Catalysed by protoporphyrin/coproporphyrin ferrochelatase: hemH (AV939_18355).

Riboflavin biosynthesis, plants and bacteria, GTP => riboflavin/FMN/FAD (module M00125, complete in this genome):
1) GTP <=> 2,5-Diamino-6-(5-phospho-D-ribosylamino)pyrimidin-4(3H)-one. GTP + 4 H2O <=> Formate + 2,5-Diamino-6-(5-phospho-D-ribosylamino)pyrimidin-4(3H)-one + 2 Orthophosphate (R00425, EC 3.5.4.25). Catalysed by GTP cyclohydrolase II: AV939_01005; 3,4-dihydroxy 2-butanone 4-phosphate synthase / GTP cyclohydrolase II: AV939_13085.
2) 2,5-Diamino-6-(5-phospho-D-ribosylamino)pyrimidin-4(3H)-one <=> 5-Amino-6-(5'-phosphoribosylamino)uracil. 2,5-Diamino-6-(5-phospho-D-ribosylamino)pyrimidin-4(3H)-one + H2O <=> 5-Amino-6-(5'-phosphoribosylamino)uracil + Ammonia (R03459, EC 3.5.4.26). Catalysed by diaminohydroxyphosphoribosylaminopyrimidine deaminase / 5-amino-6-(5-phosphoribosylamino)uracil reductase: ribD (AV939_13095).
3) 5-Amino-6-(5'-phosphoribosylamino)uracil <=> 5-Amino-6-(5'-phospho-D-ribitylamino)uracil. 5-Amino-6-(5'-phospho-D-ribitylamino)uracil + NADP+ <=> 5-Amino-6-(5'-phosphoribosylamino)uracil + NADPH + H+ (R03458, EC 1.1.1.193). Catalysed by diaminohydroxyphosphoribosylaminopyrimidine deaminase / 5-amino-6-(5-phosphoribosylamino)uracil reductase: ribD.
4) 5-Amino-6-(5'-phospho-D-ribitylamino)uracil <=> 5-Amino-6-(1-D-ribitylamino)uracil. 5-Amino-6-(5'-phospho-D-ribitylamino)uracil + H2O <=> 5-Amino-6-(1-D-ribitylamino)uracil + Orthophosphate (R07280, EC 3.1.3.104). Catalysed by FMN hydrolase / 5-amino-6-(5-phospho-D-ribitylamino)uracil phosphatase: AV939_01065.
5) New starting compound: D-Ribulose 5-phosphate <=> L-3,4-Dihydroxybutan-2-one 4-phosphate. D-Ribulose 5-phosphate <=> L-3,4-Dihydroxybutan-2-one 4-phosphate + Formate (R07281, EC 4.1.99.12). Catalysed by 3,4-dihydroxy 2-butanone 4-phosphate synthase / GTP cyclohydrolase II: AV939_13085.
6) 5-Amino-6-(1-D-ribitylamino)uracil + L-3,4-Dihydroxybutan-2-one 4-phosphate <=> 6,7-Dimethyl-8-(D-ribityl)lumazine. 5-Amino-6-(1-D-ribitylamino)uracil + L-3,4-Dihydroxybutan-2-one 4-phosphate <=> 6,7-Dimethyl-8-(D-ribityl)lumazine + 2 H2O + Orthophosphate (R04457, EC 2.5.1.78). Catalysed by 6,7-dimethyl-8-ribityllumazine synthase: ribH (AV939_13080).
7) 6,7-Dimethyl-8-(D-ribityl)lumazine <=> Riboflavin. 2 6,7-Dimethyl-8-(D-ribityl)lumazine <=> Riboflavin + 5-Amino-6-(1-D-ribitylamino)uracil (R00066, EC 2.5.1.9). Catalysed by riboflavin synthase: AV939_13090.
8) Riboflavin <=> FMN. ATP + Riboflavin <=> ADP + FMN (R00549, EC 2.7.1.26). Catalysed by riboflavin kinase / FMN adenylyltransferase: AV939_13310.
9) FMN <=> FAD. ATP + FMN <=> Diphosphate + FAD (R00161, EC 2.7.7.2). Catalysed by riboflavin kinase / FMN adenylyltransferase: AV939_13310.

Ubiquinone biosynthesis, prokaryotes, chorismate (+ polyprenyl-PP) => ubiquinol (module M00117, complete in this genome):
1) Chorismate <=> 4-Hydroxybenzoate. 4-Hydroxybenzoate + Pyruvate <=> Chorismate (R01302, EC 4.1.3.40). Catalysed by chorismate lyase: AV939_00355.
2) 4-Hydroxybenzoate + all-trans-Polyprenyl diphosphate <=> 4-Hydroxy-3-polyprenylbenzoate. all-trans-Polyprenyl diphosphate + 4-Hydroxybenzoate <=> 4-Hydroxy-3-polyprenylbenzoate + Diphosphate (R05000, EC 2.5.1.39). Catalysed by 4-hydroxybenzoate polyprenyltransferase: ubiA (AV939_00360).
3) 4-Hydroxy-3-polyprenylbenzoate <=> 2-Polyprenylphenol. 2-Polyprenylphenol + CO2 <=> 4-Hydroxy-3-polyprenylbenzoate (R04985, EC 4.1.1.98). Catalysed by 4-hydroxy-3-polyprenylbenzoate decarboxylase: AV939_17670; flavin prenyltransferase: AV939_01115.
4) 2-Polyprenylphenol <=> 2-Polyprenyl-6-hydroxyphenol. 2-Polyprenylphenol + NADPH + H+ + Oxygen <=> 2-Polyprenyl-6-hydroxyphenol + NADP+ + H2O (R08768, EC 1.14.13.240). Catalysed by 2-polyprenylphenol 6-hydroxylase: AV939_15075.
5) 2-Polyprenyl-6-hydroxyphenol <=> 2-Polyprenyl-6-methoxyphenol. 2-Polyprenyl-6-hydroxyphenol + S-Adenosyl-L-methionine <=> 2-Polyprenyl-6-methoxyphenol + S-Adenosyl-L-homocysteine (R08769, EC 2.1.1.222). Catalysed by 2-polyprenyl-6-hydroxyphenyl methylase / 3-demethylubiquinone-9 3-methyltransferase: AV939_05800, AV939_18330.
6) 2-Polyprenyl-6-methoxyphenol <=> 2-Methoxy-6-all-trans-polyprenyl-1,4-benzoquinol. 2-Polyprenyl-6-methoxyphenol + Oxygen <=> 2-Methoxy-6-all-trans-polyprenyl-1,4-benzoquinol + H2O (R12658, EC 1.14.13.-). Catalysed by 2-octaprenyl-6-methoxyphenol hydroxylase: AV939_15080.
7) 2-Methoxy-6-all-trans-polyprenyl-1,4-benzoquinol <=> 5-Methoxy-2-methyl-3-(all-trans-polyprenyl)benzene-1,4-diol. S-Adenosyl-L-methionine + 2-Methoxy-6-all-trans-polyprenyl-1,4-benzoquinol <=> S-Adenosyl-L-homocysteine + 5-Methoxy-2-methyl-3-(all-trans-polyprenyl)benzene-1,4-diol (R09737, EC 2.1.1.201). Catalysed by demethylmenaquinone methyltransferase / 2-methoxy-6-polyprenyl-1,4-benzoquinol methylase: ubiE (AV939_17745).
8) 5-Methoxy-2-methyl-3-(all-trans-polyprenyl)benzene-1,4-diol <=> 3-Demethylubiquinol. 5-Methoxy-2-methyl-3-(all-trans-polyprenyl)benzene-1,4-diol + Reduced acceptor + Oxygen <=> 3-Demethylubiquinol + Acceptor + H2O (R12067, EC 1.14.99.60). Catalysed by 3-demethoxyubiquinol 3-hydroxylase: ubiF (AV939_08080).
9) 3-Demethylubiquinol <=> Ubiquinol. S-Adenosyl-L-methionine + 3-Demethylubiquinol <=> S-Adenosyl-L-homocysteine + Ubiquinol (R12657, EC 2.1.1.64). Catalysed by 2-polyprenyl-6-hydroxyphenyl methylase / 3-demethylubiquinone-9 3-methyltransferase: AV939_05800, AV939_18330.

Siroheme biosynthesis, glutamyl-tRNA => siroheme (module M00846, complete in this genome):
1) L-Glutamyl-tRNA(Glu) <=> (S)-4-Amino-5-oxopentanoate. Reaction R04109 (hemA), as in step 2 of module M00121.
2) (S)-4-Amino-5-oxopentanoate <=> 5-Aminolevulinate. Reaction R02272 (AV939_01975), as in step 3 of module M00121.
3) 5-Aminolevulinate <=> Porphobilinogen. Reaction R00036 (AV939_02390), as in step 4 of module M00121.
4) Porphobilinogen <=> Hydroxymethylbilane. Reaction R00084 (AV939_00815), as in step 5 of module M00121.
5) Hydroxymethylbilane <=> Uroporphyrinogen III. Reaction R03165 (AV939_00810), as in step 6 of module M00121.
6) Uroporphyrinogen III <=> Precorrin 2. 2 S-Adenosyl-L-methionine + Uroporphyrinogen III <=> 2 S-Adenosyl-L-homocysteine + Precorrin 2 (R03194, EC 2.1.1.107). Catalysed by uroporphyrin-III C-methyltransferase / precorrin-2 dehydrogenase / sirohydrochlorin ferrochelatase: AV939_03445; uroporphyrin-III C-methyltransferase: AV939_03615, AV939_11405; uroporphyrin-III C-methyltransferase: AV939_00805.
7) Precorrin 2 <=> Sirohydrochlorin. Precorrin 2 + NAD+ <=> Sirohydrochlorin + NADH + H+ (R03947, EC 1.3.1.76). Catalysed by uroporphyrin-III C-methyltransferase / precorrin-2 dehydrogenase / sirohydrochlorin ferrochelatase: AV939_03445.
8) Sirohydrochlorin <=> Siroheme. Siroheme + 2 H+ <=> Fe2+ + Sirohydrochlorin (R02864, EC 4.99.1.4). Catalysed by uroporphyrin-III C-methyltransferase / precorrin-2 dehydrogenase / sirohydrochlorin ferrochelatase: AV939_03445.

Shikimate pathway, phosphoenolpyruvate + erythrose-4P => chorismate (module M00022, complete in this genome):
1) Phosphoenolpyruvate + D-Erythrose 4-phosphate <=> 2-Dehydro-3-deoxy-D-arabino-heptonate 7-phosphate. Phosphoenolpyruvate + D-Erythrose 4-phosphate + H2O <=> 2-Dehydro-3-deoxy-D-arabino-heptonate 7-phosphate + Orthophosphate (R01826, EC 2.5.1.54). Catalysed by 3-deoxy-7-phosphoheptulonate synthase: AV939_08485, AV939_08925.
2) 2-Dehydro-3-deoxy-D-arabino-heptonate 7-phosphate <=> 3-Dehydroquinate. 2-Dehydro-3-deoxy-D-arabino-heptonate 7-phosphate <=> 3-Dehydroquinate + Orthophosphate (R03083, EC 4.2.3.4). Catalysed by 3-dehydroquinate synthase: AV939_02090.
3) 3-Dehydroquinate <=> 3-Dehydroshikimate. 3-Dehydroquinate <=> 3-Dehydroshikimate + H2O (R03084, EC 4.2.1.10). Catalysed by 3-dehydroquinate dehydratase II: AV939_19135.
4) 3-Dehydroshikimate <=> Shikimate. Shikimate + NADP+ <=> 3-Dehydroshikimate + NADPH + H+ (R02413, EC 1.1.1.25). Catalysed by shikimate dehydrogenase: AV939_00145.
5) Shikimate <=> Shikimate 3-phosphate. ATP + Shikimate <=> ADP + Shikimate 3-phosphate (R02412, EC 2.7.1.71). Catalysed by shikimate kinase: aroK (AV939_02095).
6) Shikimate 3-phosphate <=> 5-O-(1-Carboxyvinyl)-3-phosphoshikimate. Phosphoenolpyruvate + Shikimate 3-phosphate <=> Orthophosphate + 5-O-(1-Carboxyvinyl)-3-phosphoshikimate (R03460, EC 2.5.1.19). Catalysed by 3-phosphoshikimate 1-carboxyvinyltransferase: AV939_05785.
7) 5-O-(1-Carboxyvinyl)-3-phosphoshikimate <=> Chorismate. 5-O-(1-Carboxyvinyl)-3-phosphoshikimate <=> Chorismate + Orthophosphate (R01714, EC 4.2.3.5). Catalysed by chorismate synthase: AV939_09405.

Tryptophan biosynthesis, chorismate => tryptophan (module M00023, complete in this genome):
1) Chorismate <=> Anthranilate. Chorismate + Ammonia <=> Anthranilate + Pyruvate + H2O (R00985, EC 4.1.3.27). Catalysed by anthranilate synthase component I: AV939_08310; anthranilate synthase component II: AV939_08315. Alternatively: Chorismate + L-Glutamine <=> Anthranilate + Pyruvate + L-Glutamate (R00986, EC 4.1.3.27). Catalysed by anthranilate synthase component I: AV939_08310; anthranilate synthase component II: AV939_08315.
2) Anthranilate <=> N-(5-Phospho-D-ribosyl)anthranilate. N-(5-Phospho-D-ribosyl)anthranilate + Diphosphate <=> Anthranilate + 5-Phospho-alpha-D-ribose 1-diphosphate (R01073, EC 2.4.2.18). Catalysed by anthranilate phosphoribosyltransferase: AV939_08320.
3) N-(5-Phospho-D-ribosyl)anthranilate <=> 1-(2-Carboxyphenylamino)-1-deoxy-D-ribulose 5-phosphate (R03509, EC 5.3.1.24). Catalysed by indole-3-glycerol phosphate synthase / phosphoribosylanthranilate isomerase: AV939_08325.
4) 1-(2-Carboxyphenylamino)-1-deoxy-D-ribulose 5-phosphate <=> Indoleglycerol phosphate. 1-(2-Carboxyphenylamino)-1-deoxy-D-ribulose 5-phosphate <=> Indoleglycerol phosphate + CO2 + H2O (R03508, EC 4.1.1.48). Catalysed by indole-3-glycerol phosphate synthase / phosphoribosylanthranilate isomerase: AV939_08325.
5) Indoleglycerol phosphate <=> L-Tryptophan. L-Serine + Indoleglycerol phosphate <=> L-Tryptophan + D-Glyceraldehyde 3-phosphate + H2O (R02722, EC 4.2.1.20). Catalysed by tryptophan synthase alpha chain: AV939_08335; tryptophan synthase beta chain: AV939_08330.

Glyoxylate cycle (module M00012, complete in this genome):
1) Acetyl-CoA + Oxaloacetate <=> Citrate. Citrate + CoA <=> Acetyl-CoA + H2O + Oxaloacetate (R00351, EC 2.3.3.1, 2.3.3.5). Catalysed by citrate synthase: gltA (AV939_10650); 2-methylcitrate synthase: AV939_15755.
2) Citrate <=> cis-Aconitate. Citrate <=> cis-Aconitate + H2O (R01325, EC 4.2.1.3). Catalysed by aconitate hydratase 2 / 2-methylisocitrate dehydratase: AV939_03925, AV939_03935; aconitate hydratase A / 2-methylisocitrate dehydratase: acnA (AV939_01780).
3) cis-Aconitate <=> Isocitrate. Isocitrate <=> cis-Aconitate + H2O (R01900, EC 4.2.1.3). Catalysed by aconitate hydratase 2 / 2-methylisocitrate dehydratase: AV939_03925, AV939_03935; aconitate hydratase A / 2-methylisocitrate dehydratase: acnA.
4) Isocitrate <=> Glyoxylate. Isocitrate <=> Succinate + Glyoxylate (R00479, EC 4.1.3.1). Catalysed by isocitrate/methylisocitrate lyase: AV939_13705.
5) Acetyl-CoA + Glyoxylate <=> (S)-Malate. (S)-Malate + CoA <=> Acetyl-CoA + H2O + Glyoxylate (R00472, EC 2.3.3.9). Catalysed by malate synthase: AV939_13715.
6) (S)-Malate <=> Oxaloacetate. (S)-Malate + NAD+ <=> Oxaloacetate + NADH + H+ (R00342, EC 1.1.1.37). Catalysed by malate dehydrogenase: AV939_17180.

Threonine biosynthesis, aspartate => homoserine => threonine (module M00018, complete in this genome):
1) L-Aspartate <=> 4-Phospho-L-aspartate. ATP + L-Aspartate <=> ADP + 4-Phospho-L-aspartate (R00480, EC 2.7.2.4). Catalysed by aspartate kinase: AV939_03945; bifunctional aspartokinase / homoserine dehydrogenase 1: thrA (AV939_15550).
2) 4-Phospho-L-aspartate <=> L-Aspartate 4-semialdehyde. L-Aspartate 4-semialdehyde + Orthophosphate + NADP+ <=> 4-Phospho-L-aspartate + NADPH + H+ (R02291, EC 1.2.1.11). Catalysed by aspartate-semialdehyde dehydrogenase: AV939_08665, AV939_12420.
3) L-Aspartate 4-semialdehyde <=> L-Homoserine. L-Homoserine + NAD+ <=> L-Aspartate 4-semialdehyde + NADH + H+ (R01773, EC 1.1.1.3). Catalysed by bifunctional aspartokinase / homoserine dehydrogenase 1: thrA. Alternatively: L-Homoserine + NADP+ <=> L-Aspartate 4-semialdehyde + NADPH + H+ (R01775, EC 1.1.1.3). Catalysed by bifunctional aspartokinase / homoserine dehydrogenase 1: thrA.
4) L-Homoserine <=> O-Phospho-L-homoserine. ATP + L-Homoserine <=> ADP + O-Phospho-L-homoserine (R01771, EC 2.7.1.39). Catalysed by homoserine kinase: AV939_15545.
5) O-Phospho-L-homoserine <=> L-Threonine. O-Phospho-L-homoserine + H2O <=> L-Threonine + Orthophosphate (R01466, EC 4.2.3.1). Catalysed by threonine synthase: AV939_15540.

Leucine biosynthesis, 2-oxoisovalerate => 2-oxoisocaproate (module M00432, complete in this genome):
1) 3-Methyl-2-oxobutanoic acid + Acetyl-CoA <=> alpha-Isopropylmalate. alpha-Isopropylmalate + CoA <=> Acetyl-CoA + 3-Methyl-2-oxobutanoic acid + H2O (R01213, EC 2.3.3.13). Catalysed by 2-isopropylmalate synthase: AV939_04735.
2) alpha-Isopropylmalate <=> (2R,3S)-3-Isopropylmalate. alpha-Isopropylmalate <=> 2-Isopropylmaleate + H2O (R03968, EC 4.2.1.33). Catalysed by 3-isopropylmalate/(R)-2-methylmalate dehydratase large subunit: AV939_04725, AV939_14585; 3-isopropylmalate/(R)-2-methylmalate dehydratase small subunit: leuD (AV939_04720), leuD (AV939_14580). Then: (2R,3S)-3-Isopropylmalate <=> 2-Isopropylmaleate + H2O (R04001, EC 4.2.1.33). Catalysed by 3-isopropylmalate/(R)-2-methylmalate dehydratase large subunit: AV939_04725, AV939_14585; 3-isopropylmalate/(R)-2-methylmalate dehydratase small subunit: leuD.
3) (2R,3S)-3-Isopropylmalate => 4-Methyl-2-oxopentanoate. (2R,3S)-3-Isopropylmalate + NAD+ <=> (2S)-2-Isopropyl-3-oxosuccinate + NADH + H+ (R04426, EC 1.1.1.85). Catalysed by 3-isopropylmalate dehydrogenase: AV939_04730. Then: 4-Methyl-2-oxopentanoate + CO2 <=> (2S)-2-Isopropyl-3-oxosuccinate (R01652). Non-enzymatic.

dTDP-L-Rha biosynthesis, Glc-1P => dTDP-L-Rha (module M00793, complete in this genome):
1) D-Glucose 1-phosphate <=> dTDP-glucose. dTTP + D-Glucose 1-phosphate <=> Diphosphate + dTDP-glucose (R02328, EC 2.7.7.24). Catalysed by glucose-1-phosphate thymidylyltransferase: AV939_17475.
2) dTDP-glucose <=> dTDP-4-oxo-6-deoxy-D-glucose. dTDP-glucose <=> dTDP-4-oxo-6-deoxy-D-glucose + H2O (R06513, EC 4.2.1.46). Catalysed by dTDP-glucose 4,6-dehydratase: AV939_17460.
3) dTDP-4-oxo-6-deoxy-D-glucose <=> dTDP-4-dehydro-beta-L-rhamnose (R06514, EC 5.1.3.13). Catalysed by dTDP-4-dehydrorhamnose 3,5-epimerase: AV939_17470.
4) dTDP-4-dehydro-beta-L-rhamnose <=> dTDP-L-rhamnose. dTDP-L-rhamnose + NADP+ <=> dTDP-4-dehydro-beta-L-rhamnose + NADPH + H+ (R02777, EC 1.1.1.133). Catalysed by dTDP-4-dehydrorhamnose reductase: AV939_17465.

Cysteine biosynthesis, serine => cysteine (module M00021, complete in this genome):
1) L-Serine <=> O-Acetyl-L-serine. L-Serine + Acetyl-CoA <=> O-Acetyl-L-serine + CoA (R00586, EC 2.3.1.30). Catalysed by serine O-acetyltransferase: cysE (AV939_01060), AV939_07515, AV939_13575, AV939_13755.
2) O-Acetyl-L-serine + Hydrogen sulfide <=> L-Cysteine. O-Acetyl-L-serine + Hydrogen sulfide <=> L-Cysteine + Acetate (R00897, EC 2.5.1.47). Catalysed by cysteine synthase: AV939_06130, AV939_17720.

C5 isoprenoid biosynthesis, non-mevalonate pathway (module M00096, partly present):
1) D-Glyceraldehyde 3-phosphate + Pyruvate <=> 1-Deoxy-D-xylulose 5-phosphate. Pyruvate + D-Glyceraldehyde 3-phosphate <=> 1-Deoxy-D-xylulose 5-phosphate + CO2 (R05636, EC 2.2.1.7). Catalysed by 1-deoxy-D-xylulose-5-phosphate synthase: AV939_13060.
2) 1-Deoxy-D-xylulose 5-phosphate <=> 2-C-Methyl-D-erythritol 4-phosphate. 2-C-Methyl-D-erythritol 4-phosphate + NADP+ <=> 1-Deoxy-D-xylulose 5-phosphate + NADPH + H+ (R05688, EC 1.1.1.267). Catalysed by 1-deoxy-D-xylulose-5-phosphate reductoisomerase: AV939_05070.
3) 2-C-Methyl-D-erythritol 4-phosphate <=> 4-(Cytidine 5'-diphospho)-2-C-methyl-D-erythritol. 2-C-Methyl-D-erythritol 4-phosphate + CTP <=> 4-(Cytidine 5'-diphospho)-2-C-methyl-D-erythritol + Diphosphate (R05633, EC 2.7.7.60). Catalysed by 2-C-methyl-D-erythritol 4-phosphate cytidylyltransferase: AV939_03100.
4) 4-(Cytidine 5'-diphospho)-2-C-methyl-D-erythritol <=> 2-Phospho-4-(cytidine 5'-diphospho)-2-C-methyl-D-erythritol. 4-(Cytidine 5'-diphospho)-2-C-methyl-D-erythritol + ATP <=> 2-Phospho-4-(cytidine 5'-diphospho)-2-C-methyl-D-erythritol + ADP (R05634, EC 2.7.1.148). Catalysed by 4-diphosphocytidyl-2-C-methyl-D-erythritol kinase: AV939_07990.
5) 2-Phospho-4-(cytidine 5'-diphospho)-2-C-methyl-D-erythritol <=> 2-C-Methyl-D-erythritol 2,4-cyclodiphosphate. 2-Phospho-4-(cytidine 5'-diphospho)-2-C-methyl-D-erythritol <=> 2-C-Methyl-D-erythritol 2,4-cyclodiphosphate + CMP (R05637, EC 4.6.1.12). Catalysed by 2-C-methyl-D-erythritol 2,4-cyclodiphosphate synthase: ispF (AV939_03095).
6) 2-C-Methyl-D-erythritol 2,4-cyclodiphosphate <=> 1-Hydroxy-2-methyl-2-butenyl 4-diphosphate. 2-C-Methyl-D-erythritol 2,4-cyclodiphosphate + 2 Reduced ferredoxin <=> 1-Hydroxy-2-methyl-2-butenyl 4-diphosphate + H2O + 2 Oxidized ferredoxin (R08689, EC 1.17.7.1). Catalysed by (E)-4-hydroxy-3-methylbut-2-enyl-diphosphate synthase: AV939_13505. Alternatively: 1-Hydroxy-2-methyl-2-butenyl 4-diphosphate + H2O + Oxidized flavodoxin <=> 2-C-Methyl-D-erythritol 2,4-cyclodiphosphate + Reduced flavodoxin (R10859, EC 1.17.7.3). Catalysed by (E)-4-hydroxy-3-methylbut-2-enyl-diphosphate synthase: AV939_13505.
7) 1-Hydroxy-2-methyl-2-butenyl 4-diphosphate <=> Isopentenyl diphosphate. 1-Hydroxy-2-methyl-2-butenyl 4-diphosphate + 2 Reduced ferredoxin + 2 H+ <=> Isopentenyl diphosphate + 2 Oxidized ferredoxin + H2O (R05884, EC 1.17.7.4). Catalysed by 4-hydroxy-3-methylbut-2-en-1-yl diphosphate reductase: ispH (AV939_13290).
8) Isopentenyl diphosphate <=> Dimethylallyl diphosphate. Reaction R01123. No gene is listed for this step.

Photorespiration (module M00532, partly present):
1) D-Ribulose 1,5-bisphosphate <=> 2-Phosphoglycolate + 3-Phospho-D-glycerate. Reaction R03140. No gene is listed for this step.
2) 2-Phosphoglycolate <=> Glycolate. 2-Phosphoglycolate + H2O <=> Glycolate + Orthophosphate (R01334, EC 3.1.3.18). Catalysed by phosphoglycolate phosphatase: AV939_07045.
3) Glycolate + Oxygen <=> Glyoxylate + Hydrogen peroxide. Reaction R00475. No gene is listed for this step.
4) Hydrogen peroxide <=> Oxygen. 2 Hydrogen peroxide <=> Oxygen + 2 H2O (R00009, EC 1.11.1.6). Catalysed by catalase: AV939_12080, AV939_17340.
5) From the product of step 3: Glyoxylate + L-Glutamate <=> 2-Oxoglutarate + Glycine. Glycine + 2-Oxoglutarate <=> Glyoxylate + L-Glutamate (R00372, EC 2.6.1.44). Catalysed by alanine-glyoxylate transaminase / serine-glyoxylate transaminase / serine-pyruvate transaminase: AV939_05285.
  Alternative to step 5: Glyoxylate => Glycine. L-Alanine + Glyoxylate <=> Pyruvate + Glycine (R00369, EC 2.6.1.44). Catalysed by alanine-glyoxylate transaminase / serine-glyoxylate transaminase / serine-pyruvate transaminase: AV939_05285.
6) Glycine <=> L-Serine. 5,10-Methylenetetrahydrofolate + Glycine + H2O <=> Tetrahydrofolate + L-Serine (R00945, EC 2.1.2.1). Catalysed by glycine hydroxymethyltransferase: glyA (AV939_00520), glyA (AV939_13105).
